4-deoxy-L-threo-hex-4-enopyranuronate degradation in an organism or community that the file does not name
Subsystem of GCA_001729785.1 (dienerlab/2026_strain_course), a genome-scale metabolic model of an organism or community that the file does not name. It holds 8 reactions and 8 genes.

- ATP + 2-keto-3-deoxygluconate => H+ + ADP + 2-Keto-3-deoxy-6-phosphogluconate in the cytosol. ATP:2-dehydro-3-deoxy-D-gluconate 6-phosphotransferase (EC 2.7.1.178, 2.7.1.45), encoded by CP017183_1_217 or CP017183_1_4096. MetaNetX MNXR97216.
- 2-Keto-3-deoxy-6-phosphogluconate <=> Pyruvate + Glyceraldehyde3-phosphate in the cytosol. 2-dehydro-3-deoxy-D-gluconate-6-phosphate D-glyceraldehyde-3-phosphate-lyase (EC 4.1.2.55, 4.1.2.14), encoded by CP017183_1_2593 or CP017183_1_462. KEGG R05605; MetaNetX MNXR97897.
- 2-Dehydro-3-deoxy-D-galactonate 6-phosphate <=> Pyruvate + Glyceraldehyde3-phosphate in the cytosol. 2-dehydro-3-deoxy-D-galactonate-6-phosphate D-glyceraldehyde-3-phosphate-lyase (pyruvate-forming) (EC 4.1.2.55, 4.1.2.14), encoded by CP017183_1_2593 or CP017183_1_462. KEGG R01064; MetaNetX MNXR97220.
- (2R)-2-hydroxy-4-oxopentanedioate <=> Pyruvate + Glyoxalate in the cytosol. D-4-Hydroxy-2-oxoglutarate glyoxylate-lyase (EC 4.1.2.55, 4.1.2.14), encoded by CP017183_1_2593 or CP017183_1_462.
- NAD + 2-keto-3-deoxygluconate <=> H+ + NADH + 2,5-Diketo-3-deoxy-D-gluconate in the cytosol. 2-Dehydro-3-deoxy-D-gluconate:NAD+ 5-oxidoreductase (EC 1.1.1.127), encoded by CP017183_1_1772 or CP017183_1_3493. MetaNetX MNXR107048.
- 5-Dehydro-4-deoxy-D-glucuronate <=> 2,5-Diketo-3-deoxy-D-gluconate in the cytosol. 5-Dehydro-4-deoxy-D-glucuronate ketol-isomerase (EC 5.3.1.17), encoded by CP017183_1_2665 or CP017183_1_3494. KEGG R04383; MetaNetX MNXR108856.
- 5-keto-4-deoxyuronate <=> 2,5-diketo-3-deoxygluconate in the cytosol. 4-deoxy-L-threo-5-hexulose uronate isomerase (EC 5.3.1.17), encoded by CP017183_1_2665 or CP017183_1_3494.
- ATP + 2-keto-3-deoxygluconate => H+ + ADP + 2-Dehydro-3-deoxy-D-galactonate 6-phosphate in the cytosol. ATP:2-dehydro-3-deoxy-D-gluconate 6-phosphotransferase (EC 2.7.1.178, 2.7.1.45), encoded by CP017183_1_217 or CP017183_1_4096.

Genes: CP017183_1_2593, CP017183_1_462, CP017183_1_217, CP017183_1_4096, CP017183_1_1772, CP017183_1_3493, CP017183_1_2665, CP017183_1_3494